GEM_coregene_L_jensenii_in_MRS (Wannesvb/2025_GEMS_syncom_vagina): Purine metabolism
Organism: Lactobacillus jensenii
5 reactions and 4 genes.
The model file names no subsystems; reactions are grouped by the subsystem or pathway that their identifiers have in BiGG, VMH, KEGG or MetaCyc, so a group may be only a fragment of its pathway.

1. Deoxyadenosine kinase, EC 2.7.1.145, 2.7.1.74, 2.7.1.76
   ATP + Deoxyadenosine -> ADP + DAMP + H+  (cytosol)
   Genes: GCF_000175035_1_ASM17503v1_protein_faa_WP_006585357_1 or GCF_012029775_1_ASM1202977v1_protein_faa_WP_006585358_1
   Rhea 23452, 23453; KEGG R02089; MetaNetX MNXR97079

2. Deoxyguanosine kinase, EC 2.7.1.113, 2.7.1.145, 2.7.1.74
   ATP + Deoxyguanosine -> ADP + DGMP + H+  (cytosol)
   Genes: GCF_000175035_1_ASM17503v1_protein_faa_WP_006585357_1 or GCF_012029775_1_ASM1202977v1_protein_faa_WP_006585358_1
   Rhea 19201, 19202; KEGG R01967; MetaNetX MNXR97323

3. GDPDPKE
   ATP + GTP + 6 H+ -> AMP + PppGpp  (cytosol)
   Genes: GCF_027155965_1_ASM2715596v1_protein_faa_WP_006585014_1

4. GDTPR
   H2O + PppGpp -> 8 H+ + Phosphate + Guanosine 3',5'-bis(diphosphate)  (cytosol)
   Genes: GCF_027155965_1_ASM2715596v1_protein_faa_WP_006585014_1

5. Nucleoside diphosphate kinase  ATPIDP, EC 2.7.4.6
   ATP + IDP <-> ADP + ITP  (cytosol)
   Genes: GCF_022454235_1_ASM2245423v1_protein_faa_WP_006585621_1
   Rhea 30347, 30348; KEGG R00722; MetaNetX MNXR101941

Genes: GCF_000175035_1_ASM17503v1_protein_faa_WP_006585357_1, GCF_012029775_1_ASM1202977v1_protein_faa_WP_006585358_1, GCF_027155965_1_ASM2715596v1_protein_faa_WP_006585014_1, GCF_022454235_1_ASM2245423v1_protein_faa_WP_006585621_1